Sulfur metabolism in an organism or community that the file does not name
Subsystem of bin15.mdl (vicru93/Community-scale-metabolic-modelling-in-AD), a genome-scale metabolic model of an organism or community that the file does not name. It holds 3 reactions and 1 gene.
The model file names no subsystems; reactions are grouped by the subsystem or pathway that their identifiers have in BiGG, VMH, KEGG or MetaCyc, so a group may be only a fragment of its pathway.

1. adenosine 3',5'-bisphosphate,sulfite:oxidized-thioredoxin oxidoreductase (3'-phosphoadenosine-5'-phosphosulfate -forming) (rxn05239_c0), EC 1.8.4.8
   3-phosphoadenylylsulfate + trdrd → Adenosine 3-5-bisphosphate + H+ + Sulfite + trdox  (cytosol)
   Genes: bin15.fa_assembly.RAST.CDS.207
   KEGG R02021; MetaNetX MNXR102376

2. Sulfite:ferricytochrome-c oxidoreductase (rxn00378_c0), EC 1.8.2.1
   2 Cytochrome c3+ + H2O + Sulfite → 2 Cytochrome c2+ + Sulfate + 3 H+  (cytosol)
   Rhea 14284; KEGG R00528; MetaNetX MNXR138974

3. L-homocysteine hydrogen-sulfide-lyase (deaminating; 2-oxobutanoate-forming) (rxn00949_c0), EC 4.4.1.2
   Homocysteine + H2O → H2S + NH3 + H+ + 2-Oxobutyrate  (cytosol)
   Rhea 14504, 14502; KEGG R01283; MetaNetX MNXR139032, MNXR106902